Folate biosynthesis in Lactobacillus delbrueckii subsp. bulgaricus
Subsystem of Lactobacillus delbrueckii subsp. bulgaricus strain Lb1-WT (Tjmoutinho/Lactobacillus), a genome-scale metabolic model of Lactobacillus delbrueckii subsp. bulgaricus. It holds 12 reactions and 7 genes.
The model file names no subsystems; reactions are grouped by the subsystem or pathway that their identifiers have in BiGG, VMH, KEGG or MetaCyc, so a group may be only a fragment of its pathway.

reaction | equation | compartment | EC | gene rule | PMID
GTP 8,9-hydrolase | H2O + GTP => Formamidopyrimidine nucleoside triphosphate | cytosol | 3.5.4.16 | 1585_._17_._peg_._78 | -
formamidopyrimidine nucleoside triphosphate amidohydrolase | H2O + Formamidopyrimidine nucleoside triphosphate <=> Formate + H+ + 2,5-Diaminopyrimidine nucleoside triphosphate | cytosol | 3.5.4.16 | 1585_._17_._peg_._78 | -
2,5-Diaminopyrimidine nucleoside triphosphate mutase | 2,5-Diaminopyrimidine nucleoside triphosphate <=> 2,5-Diamino-6-(5'-triphosphoryl-3',4'-trihydroxy-2'-oxopentyl)- amino-4-oxopyrimidine | cytosol | 3.5.4.16 | 1585_._17_._peg_._78 | -
2-Amino-4-hydroxy-6-(erythro-1,2,3-trihydroxypropyl) dihydropteridine triphosphate hydrolase | 2,5-Diamino-6-(5'-triphosphoryl-3',4'-trihydroxy-2'-oxopentyl)- amino-4-oxopyrimidine => H2O + 7,8-Dihydroneopterin 3'-triphosphate | cytosol | 3.5.4.16 | 1585_._17_._peg_._78 | -
Dihydroneopterin triphosphate pyrophosphatase | H2O + 7,8-Dihydroneopterin 3'-triphosphate => PPi + 2 H+ + Dihydroneopterin phosphate | cytosol | 3.6.1.-, 3.6.1.67 | 1585_._17_._peg_._75 | -
Dihydroneopterin monophosphate dephosphorylase | H2O + Dihydroneopterin phosphate => Phosphate + Dihydroneopterin | cytosol | 3.6.1.- | 1585_._17_._peg_._75 | -
2-amino-4-hydroxy-6-(D-erythro-1,2,3-trihydroxypropyl)-7,8-dihydropteridine glycolaldehyde-lyase | Dihydroneopterin <=> Glycolaldehyde + 6-hydroxymethyl dihydropterin | cytosol | 4.1.2.25 | 1585_._17_._peg_._79 | -
ATP:2-amino-4-hydroxy-6-hydroxymethyl-7,8-dihydropteridine 6'-pyrophosphotransferase | ATP + 6-hydroxymethyl dihydropterin <=> AMP + H+ + 2-Amino-4-hydroxy-6-hydroxymethyl-7-8-dihydropteridinediphosphate | cytosol | 2.7.6.3 | 1585_._17_._peg_._78 | -
2-amino-4-hydroxy-6-hydroxymethyl-7,8-dihydropteridine-diphosphate:4-aminobenzoate 2-amino-4-hydroxydihydropteridine-6-methenyltransferase | ABEE + 2-Amino-4-hydroxy-6-hydroxymethyl-7-8-dihydropteridinediphosphate => PPi + H+ + Dihydropteroate | cytosol | 2.5.1.15 | 1585_._17_._peg_._76 or 1585_._17_._peg_._936 | -
2-amino-4-hydroxy-6-hydroxymethyl-7,8-dihydropteridine:4-aminobenzoate 2-amino-4-hydroxydihydropteridine-6-methenyltransferase | ABEE + 6-hydroxymethyl dihydropterin <=> H2O + Dihydropteroate | cytosol | 2.5.1.15 | 1585_._17_._peg_._76 or 1585_._17_._peg_._936 | -
7,8-dihydropteroate:L-glutamate ligase (ADP-forming) | ATP + L-Glutamate + Dihydropteroate => ADP + Phosphate + H+ + Dihydrofolate | cytosol | 6.3.2.12, 6.3.2.17 | (1585_._17_._peg_._1788 or 1585_._17_._peg_._77) and (1585_._17_._peg_._1788 or 1585_._17_._peg_._77) | -
Tetrahydrofolate:L-glutamate gamma-ligase (ADP-forming) | ATP + L-Glutamate + Tetrahydrofolate => ADP + Phosphate + H+ + THF-L-glutamate | cytosol | 6.3.2.17 | (1585_._17_._peg_._1788 or 1585_._17_._peg_._77) and (1585_._17_._peg_._1788 or 1585_._17_._peg_._77) | -

Genes: 1585_._17_._peg_._76, 1585_._17_._peg_._936, 1585_._17_._peg_._79, 1585_._17_._peg_._75, 1585_._17_._peg_._78, 1585_._17_._peg_._1788, 1585_._17_._peg_._77